Cardiolipin Biosynthesis CL(18:0/20:2(11Z,14Z)/18:2(9Z,12Z)/22:6(4Z,7Z,10Z,13Z,16Z,19Z)) (SMP0650971)

Organism: Rattus norvegicus
Category: Metabolite Pathway / Metabolic

Summary
Cardiolipin (CL) is an important component of the inner mitochondrial membrane where it constitutes about 20% of the total lipid composition. It is essential for the optimal function of numerous enzymes that are involved in mitochondrial energy metabolism (Wikipedia). Cardiolipin biosynthesis occurs mainly in the mitochondria, but there also exists an alternative synthesis route for CDP-diacylglycerol that takes place in the endoplasmic reticulum. This second route may supplement this pathway. All membrane-localized enzymes are coloured dark green in the image. First, dihydroxyacetone phosphate (or glycerone phosphate) from glycolysis is used by the cytosolic enzyme glycerol-3-phosphate dehydrogenase [NAD(+)] to synthesize sn-glycerol 3-phosphate. Second, the mitochondrial outer membrane enzyme glycerol-3-phosphate acyltransferase esterifies an acyl-group to the sn-1 position of sn-glycerol 3-phosphate to form 1-acyl-sn-glycerol 3-phosphate (lysophosphatidic acid or LPA). Third, the enzyme 1-acyl-sn-glycerol-3-phosphate acyltransferase converts LPA into phosphatidic acid (PA or 1,2-diacyl-sn-glycerol 3-phosphate) by esterifying an acyl-group to the sn-2 position of the glycerol backbone. PA is then transferred to the inner mitochondrial membrane to continue cardiolipin synthesis. Fourth, magnesium-dependent phosphatidate cytidylyltransferase catalyzes the conversion of PA into CDP-diacylglycerol. Fifth, CDP-diacylglycerol--glycerol-3-phosphate 3-phosphatidyltransferase synthesizes phosphatidylglycerophosphate (PGP). Sixth, phosphatidylglycerophosphatase and protein-tyrosine phosphatase dephosphorylates PGP to form phosphatidylglycerol (PG). Last, cardiolipin synthase catalyzes the synthesis of cardiolipin by transferring a phosphatidyl group from a second CDP-diacylglycerol to PG. It requires a divalent metal cation cofactor.

References
PMID 15057822, PMID 22673903, PMID 15489334, PMID 15632090